AGORA2 Staphylococcus aureus PPUKM 377 2009: Fatty acid synthesis
Organism: Staphylococcus aureus PPUKM 377 2009
124 reactions and 11 genes.

1. 2-methylpropionyl-ACPmalonyl-[acyl-carrier-protein] C-acyltransferase (decarboxylating) (3OAS2M3), EC 2.3.1.41
   2-methylpropionyl-ACP,isobutyryl-ACP + H+ + Malonyl-[acyl-carrier protein] → 4-methyl-3-oxo-pentanoyl-ACP + acyl carrier protein + CO2  (cytosol)
   Genes: C768_RS0104490 and C768_RS0104495

2. 4-methyl-3-oxo-pentanoyl-ACPNADP+ oxidoreductase (3OAR4M5), EC 1.1.1.100
   4-methyl-3-oxo-pentanoyl-ACP + H+ + NADPH ⇌ 4-methyl-3-hydroxy-pentanoyl-ACP + NADP+  (cytosol)
   Genes: C768_RS0105735

3. 3-methylbutanoyl-ACPmalonyl-[acyl-carrier-protein] C-acyltransferase (decarboxylating) (3OAS3M4), EC 2.3.1.41
   3-methylbutanoyl-ACP,isovaleryl-ACP + H+ + Malonyl-[acyl-carrier protein] → 5-methyl-3-oxo-hexanoyl-ACP + acyl carrier protein + CO2  (cytosol)
   Genes: C768_RS0104495 and C768_RS0104490

4. 5-methyl-3-oxo-hexanoyl-ACPNADP+ oxidoreductase (3OAR5M6), EC 1.1.1.100
   5-methyl-3-oxo-hexanoyl-ACP + H+ + NADPH ⇌ 5-methyl-3-hydroxy-hexanoyl-ACP + NADP+  (cytosol)
   Genes: C768_RS0105735

5. 5-methyl-3-hydroxy-hexanoyl-ACP hydro-lyase (3HAD5M6), EC 4.2.1.59
   5-methyl-3-hydroxy-hexanoyl-ACP → 5-methyl-trans-hex-2-enoyl-ACP + H2O  (cytosol)

6. 5-methyl-trans-hex-2-enoyl-ACPNAD+ oxidoreductase (A-specific) (EAR5M6x), EC 1.3.1.9
   5-methyl-trans-hex-2-enoyl-ACP + H+ + NADH → 5-methyl-hexanoyl-ACP + NAD+  (cytosol)
   Genes: C768_RS0104630

7. 5-methyl-hexanoyl-ACPmalonyl-[acyl-carrier-protein] C-acyltransferase (decarboxylating) (3OAS5M6), EC 2.3.1.41
   5-methyl-hexanoyl-ACP + H+ + Malonyl-[acyl-carrier protein] → 7-methyl-3-oxo-octanoyl-ACP + acyl carrier protein + CO2  (cytosol)
   Genes: C768_RS0104490 and C768_RS0104495

8. 7-methyl-3-oxo-octanoyl-ACPNADP+ oxidoreductase (3OAR7M8), EC 1.1.1.100
   7-methyl-3-oxo-octanoyl-ACP + H+ + NADPH ⇌ 7-methyl-3-hydroxy-octanoyl-ACP + NADP+  (cytosol)
   Genes: C768_RS0105735

9. 7-methyl-3-hydroxy-octanoyl-ACP hydro-lyase (3HAD7M8), EC 4.2.1.59
   7-methyl-3-hydroxy-octanoyl-ACP → 7-methyl-trans-oct-2-enoyl-ACP + H2O  (cytosol)

10. 7-methyl-trans-oct-2-enoyl-ACPNAD+ oxidoreductase (A-specific) (EAR7M8x), EC 1.3.1.9
   7-methyl-trans-oct-2-enoyl-ACP + H+ + NADH → 7-methyl-octanoyl-ACP + NAD+  (cytosol)
   Genes: C768_RS0104630

11. 7-methyl-octanoyl-ACPmalonyl-[acyl-carrier-protein] C-acyltransferase (decarboxylating) (3OAS7M8), EC 2.3.1.41
   7-methyl-octanoyl-ACP + H+ + Malonyl-[acyl-carrier protein] → 9-methyl-3-oxo-decanoyl-ACP + acyl carrier protein + CO2  (cytosol)
   Genes: C768_RS0104495 and C768_RS0104490

12. 9-methyl-3-oxo-decanoyl-ACPNADP+ oxidoreductase (3OAR9M10), EC 1.1.1.100
   9-methyl-3-oxo-decanoyl-ACP + H+ + NADPH ⇌ 9-methyl-3-hydroxy-decanoyl-ACP + NADP+  (cytosol)
   Genes: C768_RS0105735

13. 9-methyl-3-hydroxy-decanoyl-ACP hydro-lyase (3HAD9M10), EC 4.2.1.59
   9-methyl-3-hydroxy-decanoyl-ACP → 9-methyl-trans-dec-2-enoyl-ACP + H2O  (cytosol)

14. 9-methyl-trans-dec-2-enoyl-ACPNAD+ oxidoreductase (A-specific) (EAR9M10x), EC 1.3.1.9
   9-methyl-trans-dec-2-enoyl-ACP + H+ + NADH → 9-methyl-decanoyl-ACP + NAD+  (cytosol)
   Genes: C768_RS0104630

15. 9-methyl-decanoyl-ACPmalonyl-[acyl-carrier-protein] C-acyltransferase (decarboxylating) (3OAS9M10), EC 2.3.1.41
   9-methyl-decanoyl-ACP + H+ + Malonyl-[acyl-carrier protein] → 11-methyl-3-oxo-dodecanoyl-ACP + acyl carrier protein + CO2  (cytosol)
   Genes: C768_RS0104495 and C768_RS0104490

16. 11-methyl-3-oxo-dodecanoyl-ACPNADP+ oxidoreductase (3OAR11M12), EC 1.1.1.100
   11-methyl-3-oxo-dodecanoyl-ACP + H+ + NADPH ⇌ 11-methyl-3-hydroxy-dodecanoyl-ACP + NADP+  (cytosol)
   Genes: C768_RS0105735

17. 11-methyl-3-hydroxy-dodecanoyl-ACP hydro-lyase (3HAD11M12), EC 4.2.1.59
   11-methyl-3-hydroxy-dodecanoyl-ACP → 11-methyl-trans-dodec-2-enoyl-ACP + H2O  (cytosol)

18. 11-methyl-trans-dodec-2-enoyl-ACPNAD+ oxidoreductase (A-specific) (EAR11M12x), EC 1.3.1.9
   11-methyl-trans-dodec-2-enoyl-ACP + H+ + NADH → 11-methyl-dodecanoyl-ACP + NAD+  (cytosol)
   Genes: C768_RS0104630

19. 11-methyl-dodecanoyl-ACPmalonyl-[acyl-carrier-protein] C-acyltransferase (decarboxylating) (3OAS11M12), EC 2.3.1.41
   11-methyl-dodecanoyl-ACP + H+ + Malonyl-[acyl-carrier protein] → 13-methyl-3-oxo-tetra-decanoyl-ACP + acyl carrier protein + CO2  (cytosol)
   Genes: C768_RS0104490 and C768_RS0104495

20. 13-methyl-3-oxo-tetra-decanoyl-ACPNADP+ oxidoreductase (3OAR13M14), EC 1.1.1.100
   13-methyl-3-oxo-tetra-decanoyl-ACP + H+ + NADPH ⇌ 13-methyl-3-hydroxy-tetra-decanoyl-ACP + NADP+  (cytosol)
   Genes: C768_RS0105735

21. 13-methyl-3-hydroxy-tetra-decanoyl-ACP hydro-lyase (3HAD13M14), EC 4.2.1.59
   13-methyl-3-hydroxy-tetra-decanoyl-ACP → 13-methyl-trans-tetra-dec-2-enoyl-ACP + H2O  (cytosol)

22. 13-methyl-trans-tetra-dec-2-enoyl-ACPNAD+ oxidoreductase (A-specific) (EAR13M14x), EC 1.3.1.9
   13-methyl-trans-tetra-dec-2-enoyl-ACP + H+ + NADH → 13-methyl-tetra-decanoyl-ACP + NAD+  (cytosol)
   Genes: C768_RS0104630

23. 13-methyl-tetra-decanoyl-ACPmalonyl-[acyl-carrier-protein] C-acyltransferase (decarboxylating) (3OAS13M14), EC 2.3.1.41
   13-methyl-tetra-decanoyl-ACP + H+ + Malonyl-[acyl-carrier protein] → 15-methyl-3-oxo-hexa-decanoyl-ACP + acyl carrier protein + CO2  (cytosol)
   Genes: C768_RS0104490 and C768_RS0104495

24. 15-methyl-3-oxo-hexa-decanoyl-ACPNADP+ oxidoreductase (3OAR15M16), EC 1.1.1.100
   15-methyl-3-oxo-hexa-decanoyl-ACP + H+ + NADPH ⇌ 15-methyl-3-hydroxy-hexa-decanoyl-ACP + NADP+  (cytosol)
   Genes: C768_RS0105735

25. 15-methyl-3-hydroxy-hexa-decanoyl-ACP hydro-lyase (3HAD15M16), EC 4.2.1.59
   15-methyl-3-hydroxy-hexa-decanoyl-ACP → 15-methyl-trans-hexa-dec-2-enoyl-ACP + H2O  (cytosol)

26. 15-methyl-trans-hexa-dec-2-enoyl-ACPNAD+ oxidoreductase (A-specific) (EAR15M16x), EC 1.3.1.9
   15-methyl-trans-hexa-dec-2-enoyl-ACP + H+ + NADH → 15-methyl-hexa-decanoyl-ACP + NAD+  (cytosol)
   Genes: C768_RS0104630

27. 4-methyl-3-oxo-hexanoyl-ACPmalonyl-[acyl-carrier-protein] C-acyltransferase (decarboxylating) (3OAS4M3O6), EC 2.3.1.41
   2-methylbutanoyl-ACP,2-methylbutyryl-ACP + H+ + Malonyl-[acyl-carrier protein] → 4-methyl-3-oxo-hexanoyl-ACP + acyl carrier protein + CO2  (cytosol)
   Genes: C768_RS0104490 and C768_RS0104495

28. 4-methyl-3-oxo-hexanoyl-ACPNADP+ oxidoreductase (3OAR4M6), EC 1.1.1.100
   4-methyl-3-oxo-hexanoyl-ACP + H+ + NADPH ⇌ 4-methyl-3-hydroxy-hexanoyl-ACP + NADP+  (cytosol)
   Genes: C768_RS0105735

29. 4-methyl-3-hydroxy-hexanoyl-ACP hydro-lyase (3HAD4M6), EC 4.2.1.59
   4-methyl-3-hydroxy-hexanoyl-ACP → 4-methyl-trans-hex-2-enoyl-ACP + H2O  (cytosol)

30. 4-methyl-trans-hex-2-enoyl-ACPNAD+ oxidoreductase (A-specific) (EAR4M6x), EC 1.3.1.9
   4-methyl-trans-hex-2-enoyl-ACP + H+ + NADH → 4-methyl-hexanoyl-ACP + NAD+  (cytosol)
   Genes: C768_RS0104630

31. 4-methyl-hexanoyl-ACPmalonyl-[acyl-carrier-protein] C-acyltransferase (decarboxylating) (3OAS4M6), EC 2.3.1.41
   4-methyl-hexanoyl-ACP + H+ + Malonyl-[acyl-carrier protein] → 6-methyl-3-oxo-octanoyl-ACP + acyl carrier protein + CO2  (cytosol)
   Genes: C768_RS0104495 and C768_RS0104490

32. 6-methyl-3-oxo-octanoyl-ACPNADP+ oxidoreductase (3OAR6M8), EC 1.1.1.100
   6-methyl-3-oxo-octanoyl-ACP + H+ + NADPH ⇌ 6-methyl-3-hydroxy-octanoyl-ACP + NADP+  (cytosol)
   Genes: C768_RS0105735

33. 6-methyl-3-hydroxy-octanoyl-ACP hydro-lyase (3HAD6M8), EC 4.2.1.59
   6-methyl-3-hydroxy-octanoyl-ACP → 6-methyl-trans-oct-2-enoyl-ACP + H2O  (cytosol)

34. 6-methyl-trans-oct-2-enoyl-ACPNAD+ oxidoreductase (A-specific) (EAR6M8x), EC 1.3.1.9
   6-methyl-trans-oct-2-enoyl-ACP + H+ + NADH → 6-methyl-octanoyl-ACP + NAD+  (cytosol)
   Genes: C768_RS0104630

35. 6-methyl-octanoyl-ACPmalonyl-[acyl-carrier-protein] C-acyltransferase (decarboxylating) (3OAS6M8), EC 2.3.1.41
   6-methyl-octanoyl-ACP + H+ + Malonyl-[acyl-carrier protein] → 8-methyl-3-oxo-decanoyl-ACP + acyl carrier protein + CO2  (cytosol)
   Genes: C768_RS0104490 and C768_RS0104495

36. 8-methyl-3-oxo-decanoyl-ACPNADP+ oxidoreductase (3OAR8M10), EC 1.1.1.100
   8-methyl-3-oxo-decanoyl-ACP + H+ + NADPH ⇌ 8-methyl-3-hydroxy-decanoyl-ACP + NADP+  (cytosol)
   Genes: C768_RS0105735

37. 8-methyl-3-hydroxy-decanoyl-ACP hydro-lyase (3HAD8M10), EC 4.2.1.59
   8-methyl-3-hydroxy-decanoyl-ACP → 8-methyl-trans-dec-2-enoyl-ACP + H2O  (cytosol)

38. 8-methyl-trans-dec-2-enoyl-ACPNAD+ oxidoreductase (A-specific) (EAR8M10x), EC 1.3.1.9
   8-methyl-trans-dec-2-enoyl-ACP + H+ + NADH → 8-methyl-decanoyl-ACP + NAD+  (cytosol)
   Genes: C768_RS0104630

39. 8-methyl-decanoyl-ACPmalonyl-[acyl-carrier-protein] C-acyltransferase (decarboxylating) (3OAS8M10), EC 2.3.1.41
   8-methyl-decanoyl-ACP + H+ + Malonyl-[acyl-carrier protein] → 10-methyl-3-oxo-dodecanoyl-ACP + acyl carrier protein + CO2  (cytosol)
   Genes: C768_RS0104490 and C768_RS0104495

40. 10-methyl-3-oxo-dodecanoyl-ACPNADP+ oxidoreductase (3OAR10M12), EC 1.1.1.100
   10-methyl-3-oxo-dodecanoyl-ACP + H+ + NADPH ⇌ 10-methyl-3-hydroxy-dodecanoyl-ACP + NADP+  (cytosol)
   Genes: C768_RS0105735

41. 10-methyl-3-hydroxy-dodecanoyl-ACP hydro-lyase (3HAD10M12), EC 4.2.1.59
   10-methyl-3-hydroxy-dodecanoyl-ACP → 10-methyl-trans-dodec-2-enoyl-ACP + H2O  (cytosol)

42. 10-methyl-trans-dodec-2-enoyl-ACPNAD+ oxidoreductase (A-specific) (EAR10M12x), EC 1.3.1.9
   10-methyl-trans-dodec-2-enoyl-ACP + H+ + NADH → 10-methyl-dodecanoyl-ACP + NAD+  (cytosol)
   Genes: C768_RS0104630

43. 10-methyl-dodecanoyl-ACPmalonyl-[acyl-carrier-protein] C-acyltransferase (decarboxylating) (3OAS10M12), EC 2.3.1.41
   10-methyl-dodecanoyl-ACP + H+ + Malonyl-[acyl-carrier protein] → 12-methyl-3-oxo-tetra-decanoyl-ACP + acyl carrier protein + CO2  (cytosol)
   Genes: C768_RS0104490 and C768_RS0104495

44. 12-methyl-3-oxo-tetra-decanoyl-ACPNADP+ oxidoreductase (3OAR12M14), EC 1.1.1.100
   12-methyl-3-oxo-tetra-decanoyl-ACP + H+ + NADPH ⇌ 12-methyl-3-hydroxy-tetra-decanoyl-ACP + NADP+  (cytosol)
   Genes: C768_RS0105735

45. 12-methyl-3-hydroxy-tetra-decanoyl-ACP hydro-lyase (3HAD12M14), EC 4.2.1.59
   12-methyl-3-hydroxy-tetra-decanoyl-ACP → 12-methyl-trans-tetra-dec-2-enoyl-ACP + H2O  (cytosol)

46. 12-methyl-trans-tetra-dec-2-enoyl-ACPNAD+ oxidoreductase (A-specific) (EAR12M14x), EC 1.3.1.9
   12-methyl-trans-tetra-dec-2-enoyl-ACP + H+ + NADH → 12-methyl-tetra-decanoyl-ACP + NAD+  (cytosol)
   Genes: C768_RS0104630

47. 12-methyl-tetra-decanoyl-ACPmalonyl-[acyl-carrier-protein] C-acyltransferase (decarboxylating) (3OAS12M14), EC 2.3.1.41
   12-methyl-tetra-decanoyl-ACP + H+ + Malonyl-[acyl-carrier protein] → 14-methyl-3-oxo-hexa-decanoyl-ACP + acyl carrier protein + CO2  (cytosol)
   Genes: C768_RS0104490 and C768_RS0104495

48. 14-methyl-3-oxo-hexa-decanoyl-ACPNADP+ oxidoreductase (3OAR14M16), EC 1.1.1.100
   14-methyl-3-oxo-hexa-decanoyl-ACP + H+ + NADPH ⇌ 14-methyl-3-hydroxy-hexa-decanoyl-ACP + NADP+  (cytosol)
   Genes: C768_RS0105735

49. 14-methyl-3-hydroxy-hexa-decanoyl-ACP hydro-lyase (3HAD14M16), EC 4.2.1.59
   14-methyl-3-hydroxy-hexa-decanoyl-ACP → 14-methyl-trans-hexa-dec-2-enoyl-ACP + H2O  (cytosol)

50. 14-methyl-trans-hexa-dec-2-enoyl-ACPNAD+ oxidoreductase (A-specific) (EAR14M16x), EC 1.3.1.9
   14-methyl-trans-hexa-dec-2-enoyl-ACP + H+ + NADH → 14-methyl-hexa-decanoyl-ACP + NAD+  (cytosol)
   Genes: C768_RS0104630

51. acyl-CoA dehydrogenase (octanoyl-CoA), reversed (ACOAD3rev), EC 1.3.8.7, 1.3.8.8
   H+ + NADH + trans-Oct-2-enoyl-CoA → NAD+ + Octanoyl-CoA (n-C8:0CoA)  (cytosol)
   Genes: C768_RS0110725 or C768_RS0100755

52. acyl-CoA dehydrogenase (decanoyl-CoA), reversed (ACOAD4rev), EC 1.3.8.7, 1.3.8.8
   trans-Dec-2-enoyl-CoA + H+ + NADH → Decanoyl-CoA (n-C10:0CoA) + NAD+  (cytosol)
   Genes: C768_RS0110725 or C768_RS0100755

53. acyl-CoA dehydrogenase (dodecanoyl-CoA), reversed (ACOAD5rev), EC 1.3.8.7, 1.3.8.8
   trans-Dodec-2-enoyl-CoA + H+ + NADH → Dodecanoyl-CoA (n-C12:0CoA) + NAD+  (cytosol)
   Genes: C768_RS0110725 or C768_RS0100755

54. acyl-CoA dehydrogenase (tetradecanoyl-CoA), reversed (ACOAD6rev), EC 1.3.8.7, 1.3.8.8
   H+ + NADH + trans-Tetradec-2-enoyl-CoA → NAD+ + Tetradecanoyl-CoA (n-C14:0CoA)  (cytosol)
   Genes: C768_RS0100755 or C768_RS0110725

55. acyl-CoA dehydrogenase (hexadecanoyl-CoA), irreversible (ACOAD7i), EC 1.3.8.7, 1.3.8.8
   H+ + trans-Hexadec-2-enoyl-CoA + NADH → NAD+ + Palmitoyl-CoA (n-C16:0CoA)  (cytosol)
   Genes: C768_RS0110725 or C768_RS0100755

56. 10-methyl-trans-undec-2-enoyl-ACPNAD+ oxidoreductase (A-specific) (EAR10M11x), EC 1.3.1.9
   10-methyl-trans-undec-2-enoyl-ACP + H+ + NADH → 10-methyl-undecanoyl-ACP + NAD+  (cytosol)
   Genes: C768_RS0104630

57. 10-methyl-undecanoyl-ACPmalonyl-[acyl-carrier-protein] C-acyltransferase (decarboxylating) (3OAS10M11), EC 2.3.1.41
   10-methyl-undecanoyl-ACP + H+ + Malonyl-[acyl-carrier protein] → 12-methyl-3-oxo-tridecanoyl-ACP + acyl carrier protein + CO2  (cytosol)
   Genes: C768_RS0104495 and C768_RS0104490

58. 12-methyl-3-oxo-tridecanoyl-ACPNADP+ oxidoreductase (3OAR12M13), EC 1.1.1.100
   12-methyl-3-oxo-tridecanoyl-ACP + H+ + NADPH ⇌ 12-methyl-3-hydroxy-tridecanoyl-ACP + NADP+  (cytosol)
   Genes: C768_RS0105735

59. 12-methyl-trans-tridec-2-enoyl-ACPNAD+ oxidoreductase (A-specific) (EAR12M13x), EC 1.3.1.9
   12-methyl-trans-tridec-2-enoyl-ACP + H+ + NADH → 12-methyl-tridecanoyl-ACP + NAD+  (cytosol)
   Genes: C768_RS0104630

60. 12-methyl-tridecanoyl-ACPmalonyl-[acyl-carrier-protein] C-acyltransferase (decarboxylating) (3OAS12M13), EC 2.3.1.41
   12-methyl-tridecanoyl-ACP + H+ + Malonyl-[acyl-carrier protein] → 14-methyl-3-oxo-pentadecanoyl-ACP + acyl carrier protein + CO2  (cytosol)
   Genes: C768_RS0104490 and C768_RS0104495

61. 14-methyl-3-oxo-pentadecanoyl-ACPNADP+ oxidoreductase (3OAR14M15), EC 1.1.1.100
   14-methyl-3-oxo-pentadecanoyl-ACP + H+ + NADPH ⇌ 14-methyl-3-hydroxy-pentadecanoyl-ACP + NADP+  (cytosol)
   Genes: C768_RS0105735

62. 14-methyl-trans-pentadec-2-enoyl-ACPNAD+ oxidoreductase (A-specific) (EAR14M15x), EC 1.3.1.9
   14-methyl-trans-pentadec-2-enoyl-ACP + H+ + NADH → 14-methyl-pentadecanoyl-ACP + NAD+  (cytosol)
   Genes: C768_RS0104630

63. 4-methyl-trans-pent-2-enoyl-ACPNAD+ oxidoreductase (A-specific) (EAR4M5x), EC 1.3.1.9
   4-methyl-trans-pent-2-enoyl-ACP + H+ + NADH → 4-methyl-pentanoyl-ACP + NAD+  (cytosol)
   Genes: C768_RS0104630

64. 4-methyl-pentanoyl-ACPmalonyl-[acyl-carrier-protein] C-acyltransferase (decarboxylating) (3OAS4M5), EC 2.3.1.41
   4-methyl-pentanoyl-ACP + H+ + Malonyl-[acyl-carrier protein] → 6-methyl-3-oxo-heptanoyl-ACP + acyl carrier protein + CO2  (cytosol)
   Genes: C768_RS0104495 and C768_RS0104490

65. 6-methyl-3-oxo-heptanoyl-ACPNADP+ oxidoreductase (3OAR6M7), EC 1.1.1.100
   6-methyl-3-oxo-heptanoyl-ACP + H+ + NADPH ⇌ 6-methyl-3-hydroxy-heptanoyl-ACP + NADP+  (cytosol)
   Genes: C768_RS0105735

66. 6-methyl-trans-hept-2-enoyl-ACPNAD+ oxidoreductase (A-specific) (EAR6M7x), EC 1.3.1.9
   6-methyl-trans-hept-2-enoyl-ACP + H+ + NADH → 6-methyl-heptanoyl-ACP + NAD+  (cytosol)
   Genes: C768_RS0104630

67. 6-methyl-heptanoyl-ACPmalonyl-[acyl-carrier-protein] C-acyltransferase (decarboxylating) (3OAS6M7), EC 2.3.1.41
   6-methyl-heptanoyl-ACP + H+ + Malonyl-[acyl-carrier protein] → 8-methyl-3-oxo-nonanoyl-ACP + acyl carrier protein + CO2  (cytosol)
   Genes: C768_RS0104495 and C768_RS0104490

68. 8-methyl-3-oxo-nonanoyl-ACPNADP+ oxidoreductase (3OAR8M9), EC 1.1.1.100
   8-methyl-3-oxo-nonanoyl-ACP + H+ + NADPH ⇌ 8-methyl-3-hydroxy-nonanoyl-ACP + NADP+  (cytosol)
   Genes: C768_RS0105735

69. 8-methyl-trans-non-2-enoyl-ACPNAD+ oxidoreductase (A-specific) (EAR8M9x), EC 1.3.1.9
   8-methyl-trans-non-2-enoyl-ACP + H+ + NADH → 8-methyl-nonanoyl-ACP + NAD+  (cytosol)
   Genes: C768_RS0104630

70. 8-methyl-nonanoyl-ACPmalonyl-[acyl-carrier-protein] C-acyltransferase (decarboxylating) (3OAS8M9), EC 2.3.1.41
   8-methyl-nonanoyl-ACP + H+ + Malonyl-[acyl-carrier protein] → 10-methyl-3-oxo-undecanoyl-ACP + acyl carrier protein + CO2  (cytosol)
   Genes: C768_RS0104490 and C768_RS0104495

71. 10-methyl-3-oxo-undecanoyl-ACPNADP+ oxidoreductase (3OAR10M11), EC 1.1.1.100
   10-methyl-3-oxo-undecanoyl-ACP + H+ + NADPH ⇌ 10-methyl-3-hydroxy-undecanoyl-ACP + NADP+  (cytosol)
   Genes: C768_RS0105735

72. 2-Methylprop-2-enoyl-CoA (2-Methylbut-2-enoyl-CoA) (ECOAH9), EC 4.2.1.17
   2-methylcrotonoyl-CoA(4-) + H2O ⇌ (2S,3S)-3-hydroxy-2-methylbutanoyl-CoA(4-)  (cytosol)
   Genes: C768_RS0101040

73. 3-hydroxyacyl-CoA dehydrogenase (2-Methylacetoacetyl-CoA) (HACD9), EC 1.1.1.35
   (2S,3S)-3-hydroxy-2-methylbutanoyl-CoA(4-) + NAD+ ⇌ 2-methylacetoacetyl-CoA(4-) + H+ + NADH  (cytosol)
   Genes: (C768_RS0101040 or C768_RS0111030) and C768_RS0101040

74. Fatty-Acid- Coenzyme A Ligase (Tetradecanoate) (FACOAL140i), EC 6.2.1.3
   ATP + CoA + tetradecanoate (n-C14:0) → AMP + Diphosphate + Tetradecanoyl-CoA (n-C14:0CoA)  (cytosol)
   Genes: C768_RS0102670 or C768_RS0101050 or C768_RS0100775

75. C160 Fatty Acid Activation (FACOAL160i), EC 6.2.1.3
   ATP + CoA + Hexadecanoate (n-C16:0) → AMP + Palmitoyl-CoA (n-C16:0CoA) + Diphosphate  (cytosol)
   Genes: C768_RS0100775 or C768_RS0101050 or C768_RS0102670

76. Fatty-Acid- Coenzyme A Ligase (Hexadecenoate) (FACOAL161)
   ATP + CoA + Hexadecenoate (n-C16:1) ⇌ AMP + Hexadecenoyl-CoA (n-C16:1CoA) + Diphosphate  (cytosol)
   Genes: C768_RS0102670 or C768_RS0101050 or C768_RS0100775

77. C180 Fatty Acid Activation (FACOAL180i), EC 6.2.1.3
   ATP + CoA + octadecanoate (n-C18:0) → AMP + Diphosphate + Stearoyl-CoA (n-C18:0CoA)  (cytosol)
   Genes: C768_RS0102670 or C768_RS0100775 or C768_RS0101050

78. C181 Fatty Acid Activation (FACOAL181i), EC 6.2.1.3
   ATP + CoA + octadecenoate (n-C18:1) → AMP + Octadecenoyl-CoA (n-C18:1CoA) + Diphosphate  (cytosol)
   Genes: C768_RS0102670 or C768_RS0100775 or C768_RS0101050

79. fatty-acid--CoA ligase (ANTEISO15) (FACOALAI15), EC 6.2.1.3
   ATP + CoA + Fatty acid (Anteiso-C15:0) ⇌ fa4coa,Anteiso-C15:0 CoA Anteisopentadecanoyl-CoA + AMP + Diphosphate  (cytosol)
   Genes: C768_RS0102670 or C768_RS0100775 or C768_RS0101050

80. fatty-acid--CoA ligase (ANTEISO17) (FACOALAI17), EC 6.2.1.3
   ATP + CoA + Fatty acid (Anteiso-C17:0) ⇌ fa12coa,Anteiso-C17:0 CoA Anteisoheptadecanoyl-CoA + AMP + Diphosphate  (cytosol)
   Genes: C768_RS0100775 or C768_RS0101050 or C768_RS0102670

81. fatty-acid--CoA ligase (ISO14) (FACOALI14), EC 6.2.1.3
   ATP + CoA + Fatty acid (Iso-C14:0) ⇌ AMP + fa1coa,Iso-C14:0 CoA Isotetradecanoyl-CoA + Diphosphate  (cytosol)
   Genes: C768_RS0101050 or C768_RS0100775 or C768_RS0102670

82. fatty-acid--CoA ligase (ISO15) (FACOALI15), EC 6.2.1.3
   ATP + CoA + Fatty acid (Iso-C15:0) ⇌ AMP + fa3coa,Iso-C15:0 CoA Isopentadecanoyl-CoA + Diphosphate  (cytosol)
   Genes: C768_RS0101050 or C768_RS0100775 or C768_RS0102670

83. fatty-acid--CoA ligase (ISO16) (FACOALI16), EC 6.2.1.3
   ATP + CoA + Fatty acid (iso-C16:0) ⇌ AMP + fa6coa,Iso-C16:0 CoA Isohexadecanoyl-CoA + Diphosphate  (cytosol)
   Genes: C768_RS0102670 or C768_RS0100775 or C768_RS0101050

84. fatty-acid--CoA ligase (ISO17) (FACOALI17), EC 6.2.1.3
   ATP + CoA + Fatty acid (Iso-C17:0) ⇌ AMP + fa11coa, Iso-C17:0 CoA Isoheptadecanoyl-CoA + Diphosphate  (cytosol)
   Genes: C768_RS0101050 or C768_RS0100775 or C768_RS0102670

85. 3-hydroxyacyl-CoA dehydrogenase (acetoacetyl-CoA) (HACD1), EC 1.1.1.35
   Acetoacetyl-CoA + H+ + NADH ⇌ (S)-3-hydroxybutanoyl-CoA(4-) + NAD+  (cytosol)
   Genes: (C768_RS0101040 or C768_RS0111030) and C768_RS0101040

86. 3-hydroxyacyl-CoA dehydrogenase (3-oxohexanoyl-CoA) (HACD2), EC 1.1.1.35
   3-Oxohexanoyl-CoA + H+ + NADH ⇌ (S)-3-Hydroxyhexanoyl-CoA + NAD+  (cytosol)
   Genes: (C768_RS0101040 or C768_RS0111030) and C768_RS0101040

87. 3-hydroxyacyl-CoA dehydrogenase (3-oxooctanoyl-CoA) (HACD3), EC 1.1.1.35
   3-Oxooctanoyl-CoA + H+ + NADH ⇌ (S)-3-Hydroxyoctanoyl-CoA + NAD+  (cytosol)
   Genes: C768_RS0101040 and (C768_RS0111030 or C768_RS0101040)

88. 3-hydroxyacyl-CoA dehydrogenase (3-oxodecanoyl-CoA) (HACD4), EC 1.1.1.35
   3-Oxodecanoyl-CoA + H+ + NADH ⇌ (S)-3-Hydroxydecanoyl-CoA + NAD+  (cytosol)
   Genes: C768_RS0101040 and (C768_RS0111030 or C768_RS0101040)

89. 3-hydroxyacyl-CoA dehydrogenase (3-oxododecanoyl-CoA) (HACD5), EC 1.1.1.35
   3-Oxododecanoyl-CoA + H+ + NADH ⇌ (S)-3-Hydroxydodecanoyl-CoA + NAD+  (cytosol)
   Genes: C768_RS0101040 and (C768_RS0101040 or C768_RS0111030)

90. 3-hydroxyacyl-CoA dehydrogenase (3-oxotetradecanoyl-CoA) (HACD6), EC 1.1.1.35
   3-Oxotetradecanoyl-CoA + H+ + NADH ⇌ (S)-3-Hydroxytetradecanoyl-CoA + NAD+  (cytosol)
   Genes: C768_RS0101040 and (C768_RS0101040 or C768_RS0111030)

91. 3-hydroxyacyl-CoA dehydrogenase (3-oxohexadecanoyl-CoA) (HACD7), EC 1.1.1.35
   3-oxopalmitoyl-CoA(4-) + H+ + NADH ⇌ (S)-3-Hydroxyhexadecanoyl-CoA + NAD+  (cytosol)
   Genes: (C768_RS0101040 or C768_RS0111030) and C768_RS0101040

92. 3-hydroxyadipyl-CoA dehydrogenase (NADH) (HADPCOADH3), EC 1.1.1.35
   (3S)-3-Hydroxyadipyl-CoA + NAD+ → H+ + NADH + 3-Oxoadipyl-CoA  (cytosol)
   Genes: C768_RS0101040 and (C768_RS0111030 or C768_RS0101040)

93. beta-ketoacyl-ACP synthase (KAS14), EC 2.3.1.41
   Acetyl-ACP + H+ + Malonyl-[acyl-carrier protein] → acyl carrier protein + Acetoacetyl-ACP + CO2  (cytosol)
   Genes: C768_RS0104490 and C768_RS0104495

94. 3-oxoacyl-[acyl-carrier-protein] reductase (n-C4:0) (3OAR40), EC 1.1.1.100
   Acetoacetyl-ACP + H+ + NADPH ⇌ (3R)-3-Hydroxyacyl-[acyl-carrier protein] + NADP+  (cytosol)
   Genes: C768_RS0105735

95. 3-hydroxyacyl-[acyl-carrier-protein] dehydratase (n-C4:0) (3HAD40), EC 4.2.1.59
   (3R)-3-Hydroxyacyl-[acyl-carrier protein] → But-2-enoyl-[acyl-carrier protein] + H2O  (cytosol)

96. enoyl-[acyl-carrier-protein] reductase (NADH) (n-C4:0) (EAR40x), EC 1.3.1.9
   But-2-enoyl-[acyl-carrier protein] + H+ + NADH → Butyryl-ACP (n-C4:0ACP) + NAD+  (cytosol)
   Genes: C768_RS0104630

97. 3-oxoacyl-[acyl-carrier-protein] synthase (n-C6:0) (3OAS60), EC 2.3.1.41
   Butyryl-ACP (n-C4:0ACP) + H+ + Malonyl-[acyl-carrier protein] → 3-Oxohexanoyl-[acyl-carrier protein] + acyl carrier protein + CO2  (cytosol)
   Genes: C768_RS0104495 and C768_RS0104490

98. 3-oxoacyl-[acyl-carrier-protein] reductase (n-C6:0) (3OAR60), EC 1.1.1.100
   3-Oxohexanoyl-[acyl-carrier protein] + H+ + NADPH ⇌ (R)-3-Hydroxyhexanoyl-[acyl-carrier protein] + NADP+  (cytosol)
   Genes: C768_RS0105735

99. 3-hydroxyacyl-[acyl-carrier-protein] dehydratase (n-C6:0) (3HAD60), EC 4.2.1.59
   (R)-3-Hydroxyhexanoyl-[acyl-carrier protein] → H2O + trans-Hex-2-enoyl-[acyl-carrier protein]  (cytosol)

100. enoyl-[acyl-carrier-protein] reductase (NADH) (n-C6:0) (EAR60x), EC 1.3.1.9
   H+ + NADH + trans-Hex-2-enoyl-[acyl-carrier protein] → Hexanoyl-ACP (n-C6:0ACP) + NAD+  (cytosol)
   Genes: C768_RS0104630

101. 3-oxoacyl-[acyl-carrier-protein] synthase (n-C8:0) (3OAS80), EC 2.3.1.41
   H+ + Hexanoyl-ACP (n-C6:0ACP) + Malonyl-[acyl-carrier protein] → 3-Oxooctanoyl-[acyl-carrier protein] + acyl carrier protein + CO2  (cytosol)
   Genes: C768_RS0104495 and C768_RS0104490

102. 3-oxoacyl-[acyl-carrier-protein] reductase (n-C8:0) (3OAR80), EC 1.1.1.100
   3-Oxooctanoyl-[acyl-carrier protein] + H+ + NADPH ⇌ (R)-3-Hydroxyoctanoyl-[acyl-carrier protein] + NADP+  (cytosol)
   Genes: C768_RS0105735

103. 3-hydroxyacyl-[acyl-carrier-protein] dehydratase (n-C8:0) (3HAD80), EC 4.2.1.59
   (R)-3-Hydroxyoctanoyl-[acyl-carrier protein] → H2O + trans-Oct-2-enoyl-[acyl-carrier protein]  (cytosol)

104. enoyl-[acyl-carrier-protein] reductase (NADH) (n-C8:0) (EAR80x), EC 1.3.1.9
   H+ + NADH + trans-Oct-2-enoyl-[acyl-carrier protein] → NAD+ + Octanoyl-ACP (n-C8:0ACP)  (cytosol)
   Genes: C768_RS0104630

105. 3-oxoacyl-[acyl-carrier-protein] synthase (n-C10:0) (3OAS100), EC 2.3.1.41
   H+ + Malonyl-[acyl-carrier protein] + Octanoyl-ACP (n-C8:0ACP) → 3-Oxodecanoyl-[acyl-carrier protein] + acyl carrier protein + CO2  (cytosol)
   Genes: C768_RS0104490 and C768_RS0104495

106. 3-oxoacyl-[acyl-carrier-protein] reductase (n-C10:0) (3OAR100), EC 1.1.1.100
   3-Oxodecanoyl-[acyl-carrier protein] + H+ + NADPH ⇌ (R)-3-Hydroxydecanoyl-[acyl-carrier protein] + NADP+  (cytosol)
   Genes: C768_RS0105735

107. 3-hydroxyacyl-[acyl-carrier-protein] dehydratase (n-C10:0) (3HAD100), EC 4.2.1.59
   (R)-3-Hydroxydecanoyl-[acyl-carrier protein] → H2O + trans-Dec-2-enoyl-[acyl-carrier protein]  (cytosol)

108. enoyl-[acyl-carrier-protein] reductase (NADH) (n-C10:0) (EAR100x), EC 1.3.1.9
   H+ + NADH + trans-Dec-2-enoyl-[acyl-carrier protein] → Decanoyl-ACP (n-C10:0ACP) + NAD+  (cytosol)
   Genes: C768_RS0104630

109. 3-oxoacyl-[acyl-carrier-protein] synthase (n-C12:0) (3OAS120), EC 2.3.1.41
   Decanoyl-ACP (n-C10:0ACP) + H+ + Malonyl-[acyl-carrier protein] → 3-Oxododecanoyl-[acyl-carrier protein] + acyl carrier protein + CO2  (cytosol)
   Genes: C768_RS0104490 and C768_RS0104495

110. 3-oxoacyl-[acyl-carrier-protein] reductase (n-C12:0) (3OAR120), EC 1.1.1.100
   3-Oxododecanoyl-[acyl-carrier protein] + H+ + NADPH ⇌ (R)-3-Hydroxydodecanoyl-[acyl-carrier protein] + NADP+  (cytosol)
   Genes: C768_RS0105735

111. 3-hydroxyacyl-[acyl-carrier-protein] dehydratase (n-C12:0) (3HAD120), EC 4.2.1.59
   (R)-3-Hydroxydodecanoyl-[acyl-carrier protein] → H2O + trans-Dodec-2-enoyl-[acyl-carrier protein]  (cytosol)

112. enoyl-[acyl-carrier-protein] reductase (NADH) (n-C12:0) (EAR120x), EC 1.3.1.9
   H+ + NADH + trans-Dodec-2-enoyl-[acyl-carrier protein] → Dodecanoyl-ACP (n-C12:0ACP) + NAD+  (cytosol)
   Genes: C768_RS0104630

113. 3-oxoacyl-[acyl-carrier-protein] synthase (n-C14:0) (3OAS140), EC 2.3.1.41
   Dodecanoyl-ACP (n-C12:0ACP) + H+ + Malonyl-[acyl-carrier protein] → 3-Oxotetradecanoyl-[acyl-carrier protein] + acyl carrier protein + CO2  (cytosol)
   Genes: C768_RS0104495 and C768_RS0104490

114. 3-oxoacyl-[acyl-carrier-protein] reductase (n-C14:0) (3OAR140), EC 1.1.1.100
   3-Oxotetradecanoyl-[acyl-carrier protein] + H+ + NADPH ⇌ (R)-3-Hydroxytetradecanoyl-[acyl-carrier protein] + NADP+  (cytosol)
   Genes: C768_RS0105735

115. 3-hydroxyacyl-[acyl-carrier-protein] dehydratase (n-C14:0) (3HAD140), EC 4.2.1.59
   (R)-3-Hydroxytetradecanoyl-[acyl-carrier protein] → H2O + trans-Tetradec-2-enoyl-[acyl-carrier protein]  (cytosol)

116. enoyl-[acyl-carrier-protein] reductase (NADH) (n-C14:0) (EAR140x), EC 1.3.1.9
   H+ + NADH + trans-Tetradec-2-enoyl-[acyl-carrier protein] → Myristoyl-ACP (n-C14:0ACP) + NAD+  (cytosol)
   Genes: C768_RS0104630

117. 3-oxoacyl-[acyl-carrier-protein] synthase (n-C16:0) (3OAS160), EC 2.3.1.41
   H+ + Malonyl-[acyl-carrier protein] + Myristoyl-ACP (n-C14:0ACP) → 3-Oxohexadecanoyl-[acyl-carrier protein] + acyl carrier protein + CO2  (cytosol)
   Genes: C768_RS0104495 and C768_RS0104490

118. 3-oxoacyl-[acyl-carrier-protein] reductase (n-C16:0) (3OAR160), EC 1.1.1.100
   3-Oxohexadecanoyl-[acyl-carrier protein] + H+ + NADPH ⇌ R-3-hydroxypalmitoyl-[acyl-carrier protein] + NADP+  (cytosol)
   Genes: C768_RS0105735

119. 3-hydroxyacyl-[acyl-carrier-protein] dehydratase (n-C16:0) (3HAD160), EC 4.2.1.59
   R-3-hydroxypalmitoyl-[acyl-carrier protein] → H2O + trans-Hexadec-2-enoyl-[acyl-carrier protein]  (cytosol)

120. enoyl-[acyl-carrier-protein] reductase (NADH) (n-C16:0) (EAR160x), EC 1.3.1.9
   H+ + NADH + trans-Hexadec-2-enoyl-[acyl-carrier protein] → NAD+ + Palmitoyl-ACP (n-C16:0ACP)  (cytosol)
   Genes: C768_RS0104630

121. 3-oxoacyl-[acyl-carrier-protein] synthase (n-C18:0) (3OAS180), EC 2.3.1.41
   H+ + Malonyl-[acyl-carrier protein] + Palmitoyl-ACP (n-C16:0ACP) → 3-Oxooctadecanoyl-[acyl-carrier protein] + acyl carrier protein + CO2  (cytosol)
   Genes: C768_RS0104495 and C768_RS0104490

122. 3-oxoacyl-[acyl-carrier-protein] reductase (n-C18:0) (3OAR180), EC 1.1.1.100
   3-Oxooctadecanoyl-[acyl-carrier protein] + H+ + NADPH ⇌ (R)-3-Hydroxyoctadecanoyl-[acyl-carrier protein] + NADP+  (cytosol)
   Genes: C768_RS0105735

123. 3-hydroxyacyl-[acyl-carrier-protein] dehydratase (n-C18:0) (3HAD180), EC 4.2.1.59
   (R)-3-Hydroxyoctadecanoyl-[acyl-carrier protein] → H2O + trans-octadec-2-enoyl-[acyl-carrier protein]  (cytosol)

124. enoyl-[acyl-carrier-protein] reductase (NADH) (n-C18:0) (EAR180x), EC 1.3.1.9
   H+ + NADH + trans-octadec-2-enoyl-[acyl-carrier protein] → NAD+ + Octadecanoyl-ACP (n-C18:0ACP)  (cytosol)
   Genes: C768_RS0104630

Genes: C768_RS0105735, C768_RS0104490, C768_RS0104495, C768_RS0110725, C768_RS0100755, C768_RS0104630, C768_RS0101040, C768_RS0102670, C768_RS0101050, C768_RS0100775, C768_RS0111030